A KEGG organism pathway
Organism: Sphingomonas sp. R1 (Prokaryotes > Bacteria > Alphaproteobacteria > Sphingomonas)
The steps and any description are KEGG's general ones. This genome's genes are matched to them by orthology.
Only part of this genome's gene assignments is listed here.

Genes:
pnp (OIM94_11360): polyribonucleotide nucleotidyltransferase [K00962; EC 2.7.7.8]
eno (OIM94_04120): enolase 1/2/3 [K01689; EC 4.2.1.11]
rho (OIM94_12210): transcription termination factor Rho [K03628]
recQ (OIM94_12080): ATP-dependent DNA helicase RecQ [K03654; EC 5.6.2.4]
hfq (OIM94_03195): host factor-I protein [K03666]
dnaK (OIM94_09155): molecular chaperone DnaK [K04043]
groL (OIM94_11480): chaperonin GroEL [K04077; EC 5.6.1.7]
OIM94_09335: DEAD/DEAH box helicase [K05592; EC 5.6.2.7]
rnr (OIM94_17415): ribonuclease R [K12573; EC 3.1.13.1]

This pathway is RNA degradation - Sphingomonas sp. R1.
KEGG pathway sprr03018
Class: Genetic Information Processing > Folding, sorting and degradation
